A KEGG organism pathway
Organism: Variovorax paradoxus S110 (Prokaryotes > Bacteria > Betaproteobacteria > Variovorax)
Derived from the reference map by orthology, which does not show that the pathway is active here.

Reaction sequence 1 (genes listed for only part of it)
1) Catechol => cis,cis-Muconate. Reaction R00817. No gene is listed for this step.
2) cis,cis-Muconate <=> (S)-5-Oxo-2,5-dihydrofuran-2-acetate (R06989, EC 5.5.1.1). Catalysed by muconate cycloisomerase: Vapar_6060.
3) (S)-5-Oxo-2,5-dihydrofuran-2-acetate <=> 2-Oxo-2,3-dihydrofuran-5-acetate. Reaction R06990. No gene is listed for this step.
4) 2-Oxo-2,3-dihydrofuran-5-acetate => 3-Oxoadipate. 2-Oxo-2,3-dihydrofuran-5-acetate + H2O <=> 3-Oxoadipate (R02991, EC 3.1.1.24). Catalysed by 3-oxoadipate enol-lactonase: Vapar_3321.

Further reactions
  Cyclohexane-1-carboxylate => trans-4-Hydroxycyclohexanecarboxylate. Cyclohexane-1-carboxylate + 2 Reduced ferredoxin + Oxygen + 2 H+ <=> trans-4-Hydroxycyclohexanecarboxylate + 2 Oxidized ferredoxin + H2O (R13327, EC 1.14.15.40). Catalysed by 3-phenylpropionate/trans-cinnamate dioxygenase ferredoxin reductase component: Vapar_4035, Vapar_4289, Vapar_5346; ferredoxin, 2Fe-2S: Vapar_2147.
  2-Hydroxy-2,4-pentadienoate => 4-Hydroxy-2-oxopentanoate. 2-Hydroxy-2,4-pentadienoate + H2O <=> 4-Hydroxy-2-oxopentanoate (R02601, EC 4.2.1.80). Catalysed by 2-keto-4-pentenoate hydratase: Vapar_0110, Vapar_2908.
  2-Hydroxymuconate <=> gamma-Oxalocrotonate (R03966, EC 5.3.2.6). Catalysed by 4-oxalocrotonate tautomerase: Vapar_0078, Vapar_6046, Vapar_4359.
  Benzene-1,2,4-triol => 3-Hydroxy-cis,cis-muconate. Benzene-1,2,4-triol + Oxygen <=> 3-Hydroxy-cis,cis-muconate (R04061, EC 1.13.11.37). Catalysed by hydroxyquinol 1,2-dioxygenase: Vapar_6138, Vapar_5310, Vapar_5652.
  2-Maleylacetate => 3-Oxoadipate. 3-Oxoadipate + NAD+ <=> 2-Maleylacetate + NADH + H+ (R02988, EC 1.3.1.32). Catalysed by maleylacetate reductase: Vapar_6132, Vapar_5421, Vapar_5309.
  3-Oxoadipate => 3-Oxoadipyl-CoA. Succinyl-CoA + 3-Oxoadipate <=> Succinate + 3-Oxoadipyl-CoA (R02990, EC 2.8.3.6). Catalysed by 3-oxoadipate CoA-transferase, alpha subunit: Vapar_4435; 3-oxoadipate CoA-transferase, beta subunit: Vapar_4434.
  3-Oxoadipyl-CoA => Succinyl-CoA + Acetyl-CoA. Succinyl-CoA + Acetyl-CoA <=> CoA + 3-Oxoadipyl-CoA (R00829, EC 2.3.1.16, 2.3.1.174). Catalysed by acetyl-CoA acyltransferase: Vapar_3455, Vapar_0814; 3-oxoadipyl-CoA thiolase: Vapar_4433.
  2-Maleylacetate => 3-Oxoadipate. 3-Oxoadipate + NADP+ <=> 2-Maleylacetate + NADPH + H+ (R02989, EC 1.3.1.32). Catalysed by maleylacetate reductase: Vapar_6132, Vapar_5421, Vapar_5309.
  3,4-Dihydroxybenzoate => 3-Carboxy-cis,cis-muconate. 3,4-Dihydroxybenzoate + Oxygen <=> 3-Carboxy-cis,cis-muconate (R01631, EC 1.13.11.3). Catalysed by protocatechuate 3,4-dioxygenase, alpha subunit: Vapar_4465; protocatechuate 3,4-dioxygenase, beta subunit: Vapar_2786, Vapar_4464.
  3-Carboxy-cis,cis-muconate => 2-Carboxy-2,5-dihydro-5-oxofuran-2-acetate. 2-Carboxy-2,5-dihydro-5-oxofuran-2-acetate <=> 3-Carboxy-cis,cis-muconate (R03307, EC 5.5.1.2). Catalysed by 3-carboxy-cis,cis-muconate cycloisomerase: Vapar_3324.
  2-Carboxy-2,5-dihydro-5-oxofuran-2-acetate <=> 2-Oxo-2,3-dihydrofuran-5-acetate. 2-Carboxy-2,5-dihydro-5-oxofuran-2-acetate <=> 2-Oxo-2,3-dihydrofuran-5-acetate + CO2 (R03470, EC 4.1.1.44). Catalysed by 4-carboxymuconolactone decarboxylase: Vapar_3680, Vapar_6153, Vapar_3323, Vapar_5881.
  Parapyruvate => Pyruvate. Parapyruvate <=> 2 Pyruvate (R00008, EC 4.1.3.17). Catalysed by 4-hydroxy-4-methyl-2-oxoglutarate aldolase: Vapar_5742, Vapar_5802, Vapar_6071, Vapar_5585.
  4-Hydroxybenzoate <=> 3,4-Dihydroxybenzoate. 4-Hydroxybenzoate + Oxygen + NADPH + H+ <=> 3,4-Dihydroxybenzoate + NADP+ + H2O (R01298, EC 1.14.13.2). Catalysed by p-hydroxybenzoate 3-monooxygenase: Vapar_2382.
  4-Hydroxybenzoyl-CoA => 4-Hydroxybenzoate. 4-Hydroxybenzoyl-CoA + H2O <=> 4-Hydroxybenzoate + CoA (R01301, EC 3.1.2.23). Catalysed by 4-hydroxybenzoyl-CoA thioesterase: Vapar_1512, Vapar_3916, Vapar_0657.
  Benzoyl-CoA => 2,3-Epoxy-2,3-dihydrobenzoyl-CoA. Benzoyl-CoA + NADPH + H+ + Oxygen <=> 2,3-Epoxy-2,3-dihydrobenzoyl-CoA + NADP+ + H2O (R09555, EC 1.14.13.208). Catalysed by benzoyl-CoA 2,3-epoxidase subunit A: Vapar_0095; benzoyl-CoA 2,3-epoxidase subunit B: Vapar_0094.
  2,3-Epoxy-2,3-dihydrobenzoyl-CoA => 3,4-Didehydroadipyl-CoA semialdehyde. 2,3-Epoxy-2,3-dihydrobenzoyl-CoA + 2 H2O <=> 3,4-Didehydroadipyl-CoA semialdehyde + Formate (R09556, EC 4.1.2.44). Catalysed by benzoyl-CoA-dihydrodiol lyase: Vapar_0093.
  3,4-Didehydroadipyl-CoA semialdehyde => 3,4-Didehydroadipyl-CoA. 3,4-Didehydroadipyl-CoA semialdehyde + NADP+ + H2O <=> 3,4-Didehydroadipyl-CoA + NADPH + H+ (R09554, EC 1.2.1.77). Catalysed by 3,4-dehydroadipyl-CoA semialdehyde dehydrogenase: Vapar_0090.
  3-Hydroxypimeloyl-CoA => 3-Oxopimeloyl-CoA. 3-Hydroxypimeloyl-CoA + NAD+ <=> 3-Oxopimeloyl-CoA + NADH + H+ (R05305, EC 1.1.1.35). Catalysed by 3-hydroxyacyl-CoA dehydrogenase / enoyl-CoA hydratase / 3-hydroxybutyryl-CoA epimerase: Vapar_5874; 3-hydroxyacyl-CoA dehydrogenase: Vapar_2925, Vapar_0844, Vapar_0812.
  3-Oxopimeloyl-CoA => Glutaryl-CoA. 3-Oxopimeloyl-CoA + CoA <=> Glutaryl-CoA + Acetyl-CoA (R05586, EC 2.3.1.16). Catalysed by acetyl-CoA acyltransferase: Vapar_3455, Vapar_0814.
  Glutaryl-CoA => Crotonoyl-CoA. Glutaryl-CoA + Electron-transferring flavoprotein <=> Crotonoyl-CoA + Reduced electron-transferring flavoprotein + CO2 (R02488, EC 1.3.8.6). Catalysed by glutaryl-CoA dehydrogenase: Vapar_0118.
  Crotonoyl-CoA => (S)-3-Hydroxybutanoyl-CoA. (S)-3-Hydroxybutanoyl-CoA <=> Crotonoyl-CoA + H2O (R03026, EC 4.2.1.17). Catalysed by enoyl-CoA hydratase: Vapar_4646; 3-hydroxyacyl-CoA dehydrogenase / enoyl-CoA hydratase / 3-hydroxybutyryl-CoA epimerase: Vapar_5874.
  (S)-3-Hydroxybutanoyl-CoA => Acetoacetyl-CoA. (S)-3-Hydroxybutanoyl-CoA + NADP+ <=> Acetoacetyl-CoA + NADPH + H+ (R01976, EC 1.1.1.157). Catalysed by 3-hydroxybutyryl-CoA dehydrogenase: Vapar_1486, Vapar_2632, Vapar_4944.
  Acetoacetyl-CoA => Acetyl-CoA. 2 Acetyl-CoA <=> CoA + Acetoacetyl-CoA (R00238, EC 2.3.1.16, 2.3.1.9). Catalysed by acetyl-CoA C-acetyltransferase: Vapar_5341, Vapar_2023, Vapar_5873, Vapar_4732, Vapar_5670, Vapar_1841, Vapar_2923, Vapar_0445, Vapar_5357, Vapar_0843; acetyl-CoA acyltransferase: Vapar_3455, Vapar_0814.
  Benzoate => Benzoyl-CoA. ATP + Benzoate + CoA <=> AMP + Diphosphate + Benzoyl-CoA (R01422, EC 6.2.1.25). Catalysed by benzoate-CoA ligase: Vapar_0089.
  2,3-Dihydroxybenzoate => Catechol. 2,3-Dihydroxybenzoate <=> Catechol + CO2 (R00821, EC 4.1.1.46). Catalysed by 2,3-dihydroxybenzoate decarboxylase: Vapar_4292.
  3-Hydroxybenzoate => 2,5-Dihydroxybenzoate. 3-Hydroxybenzoate + Oxygen + NADH + H+ <=> 2,5-Dihydroxybenzoate + NAD+ + H2O (R02589, EC 1.14.13.24). Catalysed by 3-hydroxybenzoate 6-monooxygenase: Vapar_0355.
  2-Pyrone-4,6-dicarboxylate => (1E)-4-Oxobut-1-ene-1,2,4-tricarboxylate. 2-Pyrone-4,6-dicarboxylate + H2O <=> (1E)-4-Oxobut-1-ene-1,2,4-tricarboxylate (R04277, EC 3.1.1.57). Catalysed by 2-pyrone-4,6-dicarboxylate lactonase: Vapar_6113.
  (1E)-4-Oxobut-1-ene-1,2,4-tricarboxylate => 4-Carboxy-4-hydroxy-2-oxoadipate. 4-Carboxy-4-hydroxy-2-oxoadipate <=> (1E)-4-Oxobut-1-ene-1,2,4-tricarboxylate + H2O (R04478, EC 4.2.1.83). Catalysed by 4-oxalmesaconate hydratase: Vapar_5743.
  4-Carboxy-4-hydroxy-2-oxoadipate <=> Oxaloacetate + Pyruvate (R00350, EC 4.1.3.17). Catalysed by 4-hydroxy-4-methyl-2-oxoglutarate aldolase: Vapar_5742, Vapar_5802, Vapar_6071, Vapar_5585.
  2,6-Dihydroxybenzoate => Resorcinol. 2,6-Dihydroxybenzoate <=> Resorcinol + CO2 (R11353, EC 4.1.1.103). Catalysed by gamma-resorcylate decarboxylase: Vapar_5311.
  Resorcinol => Benzene-1,2,4-triol. Resorcinol + FADH2 + Oxygen <=> Benzene-1,2,4-triol + FAD + H2O (R11348, EC 1.14.14.27). Catalysed by resorcinol 4-hydroxylase (FADH2): Vapar_5306.

Compounds on the reference map, across all species
Pyruvate; Acetyl-CoA; Oxaloacetate; Acetaldehyde; Catechol; Succinyl-CoA; Phenol; 4-Hydroxybenzoate; Benzoate; 2,3-Dihydroxybenzoate; 3,4-Dihydroxybenzoate; Acetoacetyl-CoA; Benzoyl-CoA; Glutaryl-CoA; Hydroquinone; 3-Hydroxybenzoate; 2-Hydroxy-2,4-pentadienoate; 2,5-Dihydroxybenzoate; 2-Hydroxymuconate semialdehyde; 3-Oxoadipate; Crotonoyl-CoA; Pimeloyl-CoA; (S)-3-Hydroxybutanoyl-CoA; 3-Carboxy-cis,cis-muconate; 2-Carboxy-2,5-dihydro-5-oxofuran-2-acetate; Benzene; Resorcinol; 2-Maleylacetate; 3-Oxoadipyl-CoA; Glutaconyl-1-CoA; cis,cis-Muconate; 2-Hydroxymuconate; 4-Methoxybenzoate; Benzene-1,2,4-triol; 4-Hydroxybenzoyl-CoA; gamma-Oxalocrotonate; 2-Oxo-2,3-dihydrofuran-5-acetate; 4-Hydroxy-2-oxopentanoate; 2-Pyrone-4,6-dicarboxylate; 3-Hydroxy-cis,cis-muconate; 4-Oxocyclohexanecarboxylate; cis-1,2-Dihydrobenzene-1,2-diol; 4-Carboxy-4-hydroxy-2-oxoadipate; (1E,3E)-4-Hydroxybuta-1,3-diene-1,2,4-tricarboxylate; trans-4-Hydroxycyclohexanecarboxylate; (1E)-4-Oxobut-1-ene-1,2,4-tricarboxylate; 3-Carboxy-2-hydroxymuconate semialdehyde; 4-Carboxy-2-hydroxymuconate semialdehyde; 3-Carboxy-2,5-dihydro-5-oxofuran-2-acetate; 2-Hydroxy-2-hydropyrone-4,6-dicarboxylate; Parapyruvate; 4-Methylene-2-oxoglutarate; (1R,6S)-1,6-Dihydroxycyclohexa-2,4-diene-1-carboxylate; Cyclohexa-1,5-diene-1-carbonyl-CoA; 2-Aminobenzenesulfonate; 3-Sulfocatechol; 3-Hydroxypimeloyl-CoA; 3-Oxopimeloyl-CoA; 6-Carboxyhex-2-enoyl-CoA; 6-Hydroxycyclohex-1-ene-1-carbonyl-CoA; Cyclohexa-2,5-diene-1-carbonyl-CoA; Cyclohexa-1,4-diene-1-carbonyl-CoA; Cyclohex-1-ene-1-carbonyl-CoA; 2-Hydroxycyclohexane-1-carbonyl-CoA; 2-Oxocyclohexane-1-carbonyl-CoA; 6-Oxocyclohex-1-ene-1-carbonyl-CoA; Cyclohexane-1-carboxylate; Cyclohexane-1-carbonyl-CoA; 5-Carboxy-2-pentenoyl-CoA; (S)-5-Oxo-2,5-dihydrofuran-2-acetate; 3,4-Didehydroadipyl-CoA; 3,4-Didehydroadipyl-CoA semialdehyde; 2,3-Epoxy-2,3-dihydrobenzoyl-CoA; 2,6-Dihydroxybenzoate; cis-4-Hydroxycyclohexane-1-carboxylate; 4-Oxocyclohex-2-ene-1-carboxylate; 4-Oxocyclohex-2,5-dienecarboxylate

This pathway is Benzoate degradation - Variovorax paradoxus S110.
KEGG pathway vap00362
Class: Metabolism > Xenobiotics biodegradation and metabolism

Related pathways
  Glycolysis / Gluconeogenesis; Citrate cycle (TCA cycle); Tyrosine metabolism; Phenylalanine metabolism; Chlorocyclohexane and chlorobenzene degradation; Aminobenzoate degradation; Folate biosynthesis
